Path2Models BMID000000141345: Aminoacyl-tRNA biosynthesis
Organism: Rickettsia rickettsii (strain Iowa)
22 reactions and 25 genes.
The model assigns no subsystems; reactions are grouped by the KEGG pathway of their KEGG reaction, so a group may be only a fragment of its pathway. Arrows are two-way because the pipeline did not curate directions.

- (6S)-5,6,7,8-tetrahydrofolate + N-formylmethionyl-tRNA(fMet) <-> 10-formyltetrahydrofolate(2-) + Met-tRNA(Met) in the intracellular. 10-Formyltetrahydrofolate:L-methionyl-tRNA N-formyltransferase (EC 2.1.2.9), encoded by RrIowa_0337.
- H(+) + diphosphate(3-) + AMP + Met-tRNA(Met) <-> ATP + L-methionine zwitterion + tRNA(Met) in the intracellular. L-Methionine:tRNAMet ligase (AMP-forming) (EC 6.1.1.10), encoded by RrIowa_1247.
- H(+) + ATP + L-cysteine zwitterion + tRNA(Cys) <-> diphosphate(3-) + AMP + L-cysteinyl-tRNA(Cys) in the intracellular. L-Cysteine:tRNA(Cys) ligase (AMP-forming) (EC 6.1.1.16), encoded by RrIowa_0144.
- ATP + L-glutamate + tRNA(Glu) <-> diphosphate(3-) + AMP + L-glutamyl-tRNA(Glu) in the intracellular. L-glutamate:tRNA(Glu) ligase (AMP-forming) (EC 6.1.1.17, 6.1.1.24), encoded by RrIowa_0535 or RrIowa_1141.
- H2O + ATP + L-glutamine zwitterion + L-glutamyl-tRNA(Glu) <-> 2 H(+) + ADP + L-glutamate + Gln-tRNA(Gln) + phosphate in the intracellular. Glu-tRNA(Gln):L-glutamine amido-ligase(ADP-forming) (EC 6.3.5.7), encoded by RrIowa_0236 or RrIowa_0237 or RrIowa_0238.
- H2O + ATP + L-glutamine zwitterion + L-aspartyl-tRNA(Asn) <-> 2 H(+) + ADP + L-glutamate + Asn-tRNA(Asn) + phosphate in the intracellular. Asp-tRNA(Asn):L-glutamine amido-ligase (ADP-forming) (EC 6.3.5.6), encoded by RrIowa_0236 or RrIowa_0237 or RrIowa_0238.
- H(+) + diphosphate(3-) + AMP + L-isoleucyl-tRNA(Ile) <-> L-isoleucine zwitterion + ATP + tRNA(Ile) in the intracellular. L-Isoleucine:tRNA(Ile) ligase (AMP-forming) (EC 6.1.1.5), encoded by RrIowa_1130.
- H(+) + diphosphate(3-) + AMP + L-histidyl-tRNA(His) <-> L-histidine zwitterion + ATP + tRNA(His) in the intracellular. L-Histidine:tRNA(His) ligase (AMP-forming) (EC 6.1.1.21), encoded by RrIowa_0493.
- H(+) + diphosphate(3-) + AMP + L-phenylalanyl-tRNA(Phe) <-> ATP + tRNA(Phe) + L-phenylalanine in the intracellular. L-Phenylalanine:tRNA(Ala) ligase (AMP-forming) (EC 6.1.1.20), encoded by RrIowa_0693 or RrIowa_0694.
- 2 H(+) + diphosphate(3-) + AMP + Arg-tRNA(Arg) <-> ATP + L-argininium(1+) + tRNA(Arg) in the intracellular. L-Arginine:tRNA(Arg) ligase (AMP-forming) (EC 6.1.1.19), encoded by RrIowa_0123.
- H(+) + diphosphate(3-) + AMP + glycyl-tRNA(Gly) <-> glycine + ATP + tRNA(Gly) in the intracellular. glycine:tRNA(Gly) ligase (AMP-forming) (EC 6.1.1.14), encoded by RrIowa_1541 or RrIowa_1542.
- ATP + L-aspartate(1-) + tRNA(Asp) <-> diphosphate(3-) + AMP + L-aspartyl-tRNA(Asn) in the intracellular. L-Aspartate:tRNA(Asp) ligase (AMP-forming) (EC 6.1.1.12, 6.1.1.23), encoded by RrIowa_0229.
- H(+) + diphosphate(3-) + AMP + L-seryl-tRNA(Ser) <-> ATP + L-serine + tRNA(Ser) in the intracellular. L-Serine:tRNA(Ser) ligase (AMP-forming) (EC 6.1.1.11), encoded by RrIowa_1425.
- H(+) + ATP + L-serine + tRNA(Sec) <-> diphosphate(3-) + AMP + L-seryl-tRNA(Sec) in the intracellular. L-serine:tRNASec ligase (AMP-forming) (EC 6.1.1.11), encoded by RrIowa_1425.
- H(+) + diphosphate(3-) + AMP + L-valyl-tRNA(Val) <-> L-valine zwitterion + ATP + tRNA(Val) in the intracellular. L-Valine:tRNAVal ligase (AMP-forming) (EC 6.1.1.9), encoded by RrIowa_1254.
- H(+) + diphosphate(3-) + AMP + Ala-tRNA(Ala) <-> ATP + L-alanine zwitterion + tRNA(Ala) in the intracellular. L-Alanine:tRNA(Ala) ligase (AMP-forming) (EC 6.1.1.7), encoded by RrIowa_1552.
- H(+) + ATP + L-lysinium(1+) + MNXM95609 <-> diphosphate(3-) + AMP + L-lysyl-tRNA(Lys) in the intracellular. L-Lysine:tRNALys ligase (AMP-forming) (EC 6.1.1.6), encoded by RrIowa_0600.
- H(+) + diphosphate(3-) + AMP + Leu-tRNA(Leu) <-> L-leucine zwitterion + ATP + tRNA(Leu) in the intracellular. L-Leucine:tRNA(Leu) ligase (AMP-forming) (EC 6.1.1.4), encoded by RrIowa_0700.
- H(+) + diphosphate(3-) + AMP + L-threonyl-tRNA(Thr) <-> L-threonine zwitterion + ATP + tRNA(Thr) in the intracellular. L-Threonine:tRNA(Thr) ligase (AMP-forming) (EC 6.1.1.3), encoded by RrIowa_0357.
- H(+) + diphosphate(3-) + AMP + L-tryptophyl-tRNA(Trp) <-> ATP + tRNA(Trp) + L-tryptophan zwitterion in the intracellular. L-Tryptophan -tRNA(Trp) ligase (AMP-forming) (EC 6.1.1.2), encoded by RrIowa_0842.
- H(+) + diphosphate(3-) + AMP + L-tyrosyl-tRNA(Tyr) <-> ATP + L-tyrosine zwitterion + tRNA(Tyr) in the intracellular. L-Tyrosine:tRNA(Tyr) ligase (AMP-forming) (EC 6.1.1.1), encoded by RrIowa_0975.
- H(+) + diphosphate(3-) + AMP + L-prolyl-tRNA(Pro) <-> L-proline + ATP + tRNA(Pro) in the intracellular. L-proline:tRNA(Pro) ligase (AMP-forming) (EC 6.1.1.15), encoded by RrIowa_0631.

Genes: RrIowa_0337, RrIowa_0535, RrIowa_1141, RrIowa_1130, RrIowa_0493, RrIowa_0693, RrIowa_0694, RrIowa_0123, RrIowa_0144, RrIowa_1541, RrIowa_1542, RrIowa_0229, RrIowa_1425, RrIowa_1247, RrIowa_1254, RrIowa_1552, RrIowa_0600, RrIowa_0700, RrIowa_0357, RrIowa_0842, RrIowa_0975, RrIowa_0631, RrIowa_0236, RrIowa_0237, RrIowa_0238